ethylmalonyl-CoA pathway in [Clostridium] innocuum
Subsystem of I46 (AGStecher/OMM12-Resource), a genome-scale metabolic model of [Clostridium] innocuum. It holds 14 reactions and 5 genes.

- 2 Acetyl-CoA <=> CoA + Acetoacetyl-CoA in the cytosol. Acetyl-CoA:acetyl-CoA C-acetyltransferase (EC 2.3.1.16, 2.3.1.9), encoded by QQR26025_1 or QQR26026_1.
- H+ + NADPH + Acetoacetyl-CoA => NADP + (R)-3-Hydroxybutanoyl-CoA in the cytosol. (R)-3-Hydroxybutanoyl-CoA:NADP+ oxidoreductase (EC 1.1.1.36), encoded by QQR25554_1.
- (R)-3-Hydroxybutanoyl-CoA <=> H2O + Crotonyl-CoA in the cytosol. (3R)-3-Hydroxybutanoyl-CoA hydro-lyase (EC 4.2.1.150), encoded by QQR26031_1.
- (S)-3-Hydroxybutyryl-CoA <=> H2O + Crotonyl-CoA in the cytosol. (S)-3-Hydroxybutanoyl-CoA hydro-lyase (EC 4.2.1.150), encoded by QQR26031_1.
- H2O + H+ + Crotonyl-CoA <=> 3-Hydroxybutanoyl-CoA in the cytosol. rxn03874 (EC 4.2.1.150), encoded by QQR26031_1.
- 2 H+ + NADPH + Acetoacetyl-CoA => NADP + 3-Hydroxybutanoyl-CoA in the cytosol. (S)-3-Hydroxybutanoyl-CoA:NADP+ oxidoreductase (EC 1.1.1.157), encoded by QQR25554_1 or QQR26030_1.
- NAD + M_3_Hydroxybutyryl_CoA <=> 2 H+ + NADH + Acetoacetyl-CoA in the cytosol. 3_Hydroxybutyryl_CoA_reductase (EC 1.1.1.36), encoded by QQR25554_1.
- Acetyl-CoA + Butyryl-CoA <=> CoA + 3-Oxohexanoyl-CoA in the cytosol. butanoyl-CoA:acetyl-CoA C-butanoyltransferase (EC 2.3.1.9, 2.3.1.16), encoded by QQR26025_1 or QQR26026_1.
- H+ + NADPH + 3-Oxohexanoyl-CoA <=> NADP + (R)-Hydroxyhexanoyl-CoA in the cytosol. (3R)-3-Hydroxyacyl-CoA:NADP+ oxidoreductase (EC 1.1.1.36), encoded by QQR25554_1.
- NADP + (R)-3-Hydroxyacyl-CoA <=> H+ + NADPH + 3-Oxoacyl-CoA in the cytosol. (3R)-3-Hydroxyacyl-CoA:NADP+ oxidoreductase (EC 1.1.1.36), encoded by QQR25554_1.
- H+ + NADPH + 3-Oxodecanoyl-CoA <=> NADP + (R)-Hydroxydecanoyl-CoA in the cytosol. (3R)-3-Hydroxyacyl-CoA:NADP+ oxidoreductase (EC 1.1.1.36), encoded by QQR25554_1.
- H+ + NADPH + 3-Oxododecanoyl-CoA <=> NADP + (R)-3-Hydroxydodecanoyl-CoA in the cytosol. (R)-Hydroxyacyl-CoA:NADP oxidoreductase (EC 1.1.1.36), encoded by QQR25554_1.
- H+ + NADPH + 3-Oxotetradecanoyl-CoA <=> NADP + (R)-3-hydroxytetradecanoyl-coa in the cytosol. (3R)-3-Hydroxyacyl-CoA:NADP+ oxidoreductase (EC 1.1.1.36), encoded by QQR25554_1.
- H+ + NADPH + 3-Oxooctanoyl-CoA <=> NADP + (R)-Hydroxyoctanoyl-CoA in the cytosol. (3R)-3-Hydroxyacyl-CoA:NADP+ oxidoreductase (EC 1.1.1.36), encoded by QQR25554_1.